One subsystem of Serinicoccus-marinus (paromita98/RECONSTRUCTION-OF-GENOME-SCALE-METABOLIC-MODEL), a genome-scale metabolic model of Serinicoccus marinus: 15 reactions and 7 genes.

1. Acetyl-CoA:acetyl-CoA C-acetyltransferase, EC 2.3.1.9
   2 Acetyl-CoA <=> CoA + Acetoacetyl-CoA  (cytosol)
   Genes: NZ_CP043808_1_1685026_1683836 or NZ_CP043808_1_2551709_2550525 or NZ_CP043808_1_568861_567644

2. (R)-3-Hydroxybutanoyl-CoA:NADP+ oxidoreductase, EC 1.1.1.36
   H+ + NADPH + Acetoacetyl-CoA => NADP + (R)-3-Hydroxybutanoyl-CoA  (cytosol)

3. (3R)-3-Hydroxybutanoyl-CoA hydro-lyase, EC 4.2.1.150
   (R)-3-Hydroxybutanoyl-CoA <=> H2O + Crotonyl-CoA  (cytosol)

4. (S)-3-Hydroxybutanoyl-CoA hydro-lyase, EC 4.2.1.150
   (S)-3-Hydroxybutyryl-CoA <=> H2O + Crotonyl-CoA  (cytosol)

5. rxn03874, EC 4.2.1.150
   H2O + H+ + Crotonyl-CoA <=> 3-Hydroxybutanoyl-CoA  (cytosol)

6. (S)-3-Hydroxybutanoyl-CoA:NADP+ oxidoreductase, EC 1.1.1.157
   2 H+ + NADPH + Acetoacetyl-CoA => NADP + 3-Hydroxybutanoyl-CoA  (cytosol)
   Genes: NZ_CP043808_1_659720_661366

7. 3_Hydroxybutyryl_CoA_reductase, EC 1.1.1.36
   NAD + M_3_Hydroxybutyryl_CoA <=> 2 H+ + NADH + Acetoacetyl-CoA  (cytosol)

8. butanoyl-CoA:acetyl-CoA C-butanoyltransferase, EC 2.3.1.9, 2.3.1.16
   Acetyl-CoA + Butyryl-CoA <=> CoA + 3-Oxohexanoyl-CoA  (cytosol)
   Genes: NZ_CP043808_1_2551709_2550459 or NZ_CP043808_1_568861_567644

9. (3R)-3-Hydroxyacyl-CoA:NADP+ oxidoreductase, EC 1.1.1.36
   H+ + NADPH + 3-Oxohexanoyl-CoA <=> NADP + (R)-Hydroxyhexanoyl-CoA  (cytosol)

10. (S)-Malate:CoA ligase (ADP-forming), EC 6.2.1.9
   ATP + CoA + L-Malate => Phosphate + ADP + Malyl-CoA  (cytosol)
   Genes: NZ_CP043808_1_2319720_2318842 and NZ_CP043808_1_2320942_2319800

11. (3R)-3-Hydroxyacyl-CoA:NADP+ oxidoreductase, EC 1.1.1.36
   NADP + (R)-3-Hydroxyacyl-CoA <=> H+ + NADPH + 3-Oxoacyl-CoA  (cytosol)

12. (3R)-3-Hydroxyacyl-CoA:NADP+ oxidoreductase, EC 1.1.1.36
   H+ + NADPH + 3-Oxodecanoyl-CoA <=> NADP + (R)-Hydroxydecanoyl-CoA  (cytosol)

13. (R)-Hydroxyacyl-CoA:NADP oxidoreductase, EC 1.1.1.36
   H+ + NADPH + 3-Oxododecanoyl-CoA <=> NADP + (R)-3-Hydroxydodecanoyl-CoA  (cytosol)

14. (3R)-3-Hydroxyacyl-CoA:NADP+ oxidoreductase, EC 1.1.1.36
   H+ + NADPH + 3-Oxotetradecanoyl-CoA <=> NADP + (R)-3-hydroxytetradecanoyl-coa  (cytosol)

15. (3R)-3-Hydroxyacyl-CoA:NADP+ oxidoreductase, EC 1.1.1.36
   H+ + NADPH + 3-Oxooctanoyl-CoA <=> NADP + (R)-Hydroxyoctanoyl-CoA  (cytosol)

Genes: NZ_CP043808_1_1685026_1683836, NZ_CP043808_1_2551709_2550525, NZ_CP043808_1_568861_567644, NZ_CP043808_1_2551709_2550459, NZ_CP043808_1_2319720_2318842, NZ_CP043808_1_2320942_2319800, NZ_CP043808_1_659720_661366

Subsystem: ethylmalonyl-CoA pathway